Phenylalanine, tyrosine and tryptophan biosynthesis in Escherichia coli O26:H11 (strain 11368 / EHEC)
Subsystem of Path2Models BMID000000141297, a genome-scale metabolic model of Escherichia coli O26:H11 (strain 11368 / EHEC). It holds 34 reactions and 42 genes.
The model assigns no subsystems; reactions are grouped by the KEGG pathway of their KEGG reaction, so a group may be only a fragment of its pathway. Arrows are two-way because the pipeline did not curate directions.

reaction | equation | compartment | EC | gene rule | PMID
L-serine hydro-lyase [adding 1-C-(indol-3-yl)glycerol 3-phosphate; L-tryptophan and glyceraldehyde-3-phosphate-forming] | H2O + D-glyceraldehyde 3-phosphate + L-tryptophan zwitterion ⇌ L-serine + (1S,2R)-1-C-(indol-3-yl)glycerol 3-phosphate(2-) | intracellular | 4.2.1.20 | ECO26_1825 or ECO26_1826 or MetaCyc_GCY7_1879_MONOMER | -
(1S,2R)-1-C-(indol-3-yl)glycerol 3-phosphate D-glyceraldehyde-3-phosphate-lyase | indole + D-glyceraldehyde 3-phosphate ⇌ (1S,2R)-1-C-(indol-3-yl)glycerol 3-phosphate(2-) | intracellular | 4.1.2.8, 4.2.1.20 | ECO26_1825 or MetaCyc_GCY7_1878_MONOMER or MetaCyc_GCY7_1879_MONOMER | -
1-(2-Carboxyphenylamino)-1-deoxy-D-ribulose-5-phosphate carboxy-lyase(cyclizing) | H(+) + 1-(2-carboxylatophenylamino)-1-deoxy-D-ribulose 5-phosphate(3-) ⇌ CO(2) + H2O + (1S,2R)-1-C-(indol-3-yl)glycerol 3-phosphate(2-) | intracellular | 4.1.1.48 | ECO26_1827 or MetaCyc_GCY7_1880_MONOMER | -
prephenate hydro-lyase (decarboxylating; phenylpyruvate-forming) | H(+) + prephenate ⇌ CO(2) + H2O + keto-phenylpyruvate | intracellular | 1.3.1.12, 4.2.1.51, 4.2.1.91 | ECO26_3641 or MetaCyc_GCY7_3747_MONOMER | -
L-arogenate hydro-lyase (decarboxylating; L-phenylalanine-forming) | H(+) + L-arogenate(1-) ⇌ CO(2) + H2O + L-phenylalanine | intracellular | 4.2.1.51, 4.2.1.91 | ECO26_3641 | -
Prephenate:NAD+ oxidoreductase(decarboxylating) | prephenate + NAD(+) ⇌ NADH(2-) + CO(2) + 3-(4-hydroxyphenyl)pyruvate | intracellular | 1.3.1.12, 1.3.1.43, 1.3.1.52 | ECO26_3642 or MetaCyc_GCY7_3748_MONOMER | -
L-tyrosine:2-oxoglutarate aminotransferase | 2-oxoglutarate + L-tyrosine zwitterion ⇌ 3-(4-hydroxyphenyl)pyruvate + L-glutamate | intracellular | 2.6.1.1, 2.6.1.5, 2.6.1.57, 2.6.1.9 | ECO26_1055 or ECO26_2932 or ECO26_5170 | -
Prephenate:NADP+ oxidoreductase(decarboxylating) | CO(2) + 3-(4-hydroxyphenyl)pyruvate + NADPH ⇌ NADP(+) + prephenate | intracellular | 1.3.1.13, 1.3.1.43 | ECO26_3642 or MetaCyc_GCY7_3748_MONOMER | -
Shikimate:NADP+ 3-oxidoreductase | H(+) + NADPH + 3-Dehydroshikimate ⇌ NADP(+) + shikimate | intracellular | 1.1.1.25, 1.1.1.282 | ECO26_2420 or ECO26_4383 or MetaCyc_GCY7_4529_MONOMER or MetaCyc_GCY7_2487_MONOMER | -
L-quinate:NADP+ 3-oxidoreductase | H(+) + (-)-3-dehydroquinate + NADPH ⇌ (-)-quinate + NADP(+) | intracellular | 1.1.1.282 | ECO26_2420 or MetaCyc_GCY7_2487_MONOMER | -
L-quinate:NAD+ 3-oxidoreductase | H(+) + NADH(2-) + (-)-3-dehydroquinate ⇌ (-)-quinate + NAD(+) | intracellular | 1.1.1.24, 1.1.1.282 | ECO26_2420 | -
shikimate:NAD+ 3-oxidoreductase | H(+) + NADH(2-) + 3-Dehydroshikimate ⇌ shikimate + NAD(+) | intracellular | 1.1.1.-, 1.1.1.25, 1.1.1.282 | ECO26_2420 or ECO26_4383 | -
L-phenylalanine:NAD+ oxidoreductase (deaminating) | H2O + NAD(+) + L-phenylalanine ⇌ H(+) + NADH(2-) + NH4(+) + keto-phenylpyruvate | intracellular | 1.4.1.20, 1.4.1.9 | ECO26_1055 or ECO26_2932 or ECO26_5170 | -
chorismate pyruvate-lyase (amino-accepting; anthranilate-forming) | H(+) + anthranilate + H2O + pyruvate ⇌ NH4(+) + chorismate(2-) | intracellular | 4.1.3.27 | ECO26_1828 or ECO26_1829 | -
5-O-(1-Carboxyvinyl)-3-phosphoshikimate phosphate-lyase (chorismate-forming) | chorismate(2-) + phosphate ⇌ 5-O-(1-carboxylatovinyl)-3-phosphonatoshikimate | intracellular | 4.2.3.5 | ECO26_3317 or MetaCyc_GCY7_3406_MONOMER | -
Phosphoenolpyruvate:3-phosphoshikimate 5-O-(1-carboxyvinyl)-transferase | 3-phosphoshikimate + phosphoenolpyruvate ⇌ 5-O-(1-carboxylatovinyl)-3-phosphonatoshikimate + phosphate | intracellular | 2.5.1.19 | ECO26_1034 or MetaCyc_GCY7_1065_MONOMER | -
Chorismate pyruvate-lyase (amino-accepting) | H(+) + anthranilate + pyruvate + L-glutamate ⇌ chorismate(2-) + L-glutamine zwitterion | intracellular | 4.1.3.27 | ECO26_1828 or ECO26_1829 or MetaCyc_GCY7_1882_MONOMER or MetaCyc_GCY7_5340_MONOMER | -
Chorismate pyruvatemutase | chorismate(2-) ⇌ prephenate | intracellular | 5.4.99.5 | ECO26_3641 or ECO26_3642 or MetaCyc_GCY7_3747_MONOMER or MetaCyc_GCY7_3748_MONOMER | -
L-arogenate:2-oxoglutarate aminotransferase | oxaloacetate + L-arogenate(1-) ⇌ L-aspartate(1-) + prephenate | intracellular | 2.6.1.57, 2.6.1.78 | ECO26_5170 | -
L-arogenate:2-oxoglutarate aminotransferase | 2-oxoglutarate + L-arogenate(1-) ⇌ prephenate + L-glutamate | intracellular | 2.6.1.79 | ECO26_5170 | -
L-Phenylalanine:2-oxoglutarate aminotransferase | 2-oxoglutarate + L-phenylalanine ⇌ keto-phenylpyruvate + L-glutamate | intracellular | 2.6.1.1, 2.6.1.24, 2.6.1.42, 2.6.1.5, 2.6.1.57, 2.6.1.58, 2.6.1.60, 2.6.1.7, 2.6.1.9 | ECO26_5170 or ECO26_2932 or ECO26_1055 or MetaCyc_GCY7_1086_MONOMER or MetaCyc_GCY7_5355_MONOMER | -
L-Phenylalanine:oxygen oxidoreductase (deaminating) | H2O + dioxygen + L-phenylalanine ⇌ NH4(+) + keto-phenylpyruvate + hydrogen peroxide | intracellular | 1.4.3.2 | ECO26_1055 or ECO26_2932 or ECO26_5170 | -
L-Tyrosine:oxygen oxidoreductase (deaminating) | H(+) + H2O + dioxygen + L-tyrosine zwitterion ⇌ H(+) + NH4(+) + 3-(4-hydroxyphenyl)pyruvate + hydrogen peroxide | intracellular | 1.4.3.2 | ECO26_1055 or ECO26_2932 or ECO26_5170 | -
L-tyrosine:pyruvate aminotransferase | pyruvate + L-tyrosine zwitterion ⇌ 3-(4-hydroxyphenyl)pyruvate + L-alanine zwitterion | intracellular | 2.6.1.58 | ECO26_1055 or ECO26_2932 or ECO26_5170 | -
L-phenylalanine:pyruvate aminotransferase | pyruvate + L-phenylalanine ⇌ keto-phenylpyruvate + L-alanine zwitterion | intracellular | 2.6.1.58 | ECO26_1055 or ECO26_2932 or ECO26_5170 | -
ATP:shikimate 3-phosphotransferase | H(+) + 3-phosphoshikimate + ADP ⇌ ATP + shikimate | intracellular | 2.7.1.71 | ECO26_0421 or ECO26_4478 or MetaCyc_GCY7_431_MONOMER or MetaCyc_GCY7_4625_MONOMER | -
Shikimate:pyrroloquinoline-quinone 3-oxidoreductase | 3-Dehydroshikimate + pyrroloquinoline quinol(3-) ⇌ pyrroloquinoline quinone + shikimate | intracellular | 1.1.5.8, 1.1.99.25 | ECO26_2420 or ECO26_4383 | -
L-serine hydro-lyase (adding indole; L-tryptophan-forming) | H2O + L-tryptophan zwitterion ⇌ indole + L-serine | intracellular | 4.2.1.122, 4.2.1.20 | ECO26_1826 or ECO26_1825 or MetaCyc_GCY7_1879_MONOMER | -
Phosphoenolpyruvate:D-erythrose-4-phosphate C-(1-carboxyvinyl)transferase (phosphate hydrolysing, 2-carboxy-2-oxoethyl-forming) | H2O + D-erythrose 4-phosphate(2-) + phosphoenolpyruvate ⇌ 7-phospho-2-dehydro-3-deoxy-D-arabino-heptonate + phosphate | intracellular | 2.5.1.54, 4.1.2.15 | ECO26_0808 or ECO26_2433 or ECO26_3643 or MetaCyc_GCY7_836_MONOMER or MetaCyc_GCY7_2500_MONOMER or MetaCyc_GCY7_3749_MONOMER | -
2-Dehydro-3-deoxy-D-arabino-heptonate 7-phosphate phosphate-lyase (cyclyzing) | (-)-3-dehydroquinate + phosphate ⇌ 7-phospho-2-dehydro-3-deoxy-D-arabino-heptonate | intracellular | 4.2.3.4, 4.6.1.3 | ECO26_4477 or MetaCyc_GCY7_4624_MONOMER | -
N-(5-Phospho-D-ribosyl)anthranilate:pyrophosphate phosphoribosyl-transferase | anthranilate + 5-phosphoribosyl diphosphate ⇌ diphosphate(3-) + N-(5-phosphonato-beta-D-ribosyl)anthranilate | intracellular | 2.4.2.18 | ECO26_1828 or MetaCyc_GCY7_1881_MONOMER | -
N-(5-Phospho-beta-D-ribosyl)anthranilate ketol-isomerase | N-(5-phosphonato-beta-D-ribosyl)anthranilate ⇌ 1-(2-carboxylatophenylamino)-1-deoxy-D-ribulose 5-phosphate(3-) | intracellular | 5.3.1.24 | ECO26_1827 or MetaCyc_GCY7_1880_MONOMER | -
3-Dehydroquinate hydro-lyase | H2O + 3-Dehydroshikimate ⇌ (-)-3-dehydroquinate | intracellular | 4.2.1.10 | ECO26_2421 or MetaCyc_GCY7_2488_MONOMER | -
3-dehydroshikimate hydro-lyase | 3-Dehydroshikimate ⇌ H2O + 3,4-dihydroxybenzoate | intracellular | 4.2.1.118 | - | -

Genes: ECO26_1825, ECO26_1826, MetaCyc_GCY7_1879_MONOMER, ECO26_1055, ECO26_2932, ECO26_5170, MetaCyc_GCY7_1086_MONOMER, MetaCyc_GCY7_5355_MONOMER, ECO26_0808, ECO26_2433, ECO26_3643, MetaCyc_GCY7_836_MONOMER, MetaCyc_GCY7_2500_MONOMER, MetaCyc_GCY7_3749_MONOMER, ECO26_2420, ECO26_4383, MetaCyc_GCY7_4529_MONOMER, MetaCyc_GCY7_2487_MONOMER, ECO26_3317, MetaCyc_GCY7_3406_MONOMER, MetaCyc_GCY7_1878_MONOMER, ECO26_1827, MetaCyc_GCY7_1880_MONOMER, ECO26_1828, MetaCyc_GCY7_1881_MONOMER, ECO26_1829, MetaCyc_GCY7_1882_MONOMER, MetaCyc_GCY7_5340_MONOMER, ECO26_3641, ECO26_3642, MetaCyc_GCY7_3747_MONOMER, MetaCyc_GCY7_3748_MONOMER, ECO26_1034, MetaCyc_GCY7_1065_MONOMER, ECO26_0421, ECO26_4478, MetaCyc_GCY7_431_MONOMER, MetaCyc_GCY7_4625_MONOMER, ECO26_2421, MetaCyc_GCY7_2488_MONOMER, ECO26_4477, MetaCyc_GCY7_4624_MONOMER